Butanoate metabolism in an organism or community that the file does not name
Subsystem of Model Exported from COBRA Toolbox (emilpaulitz/PCM), a genome-scale metabolic model of an organism or community that the file does not name. It holds 4 reactions.

1. succinate:quinone oxidoreductase, EC 1.3.5.1
   Quinone + Succinate => 2 H+, proton + Fumarate + Hydroquinone  (chloroplast)
   KEGG R02164; MetaNetX MNXR107340
   Note: Imported from aragem model, gpr from Uniprot

2. 4-aminobutanoate:2-oxoglutarate aminotransferase, EC 2.6.1.19
   alpha-Ketoglutarate, 2-Oxoglutarate + H+, proton + 4-Aminobutanoate <=> Glutamate + Succinate semialdehyde  (chloroplast)
   Rhea 23352, 23353; KEGG R01648; MetaNetX MNXR95186
   Note: Evidence and GPR from Uniprot or BRENDA

3. L-glutamate 1-carboxy-lyase (4-aminobutanoate-forming), EC 4.1.1.15
   Glutamate + H+, proton => CO2, carbon dioxide + 4-Aminobutanoate  (chloroplast)
   Rhea 17785, 17786; KEGG R00261; MetaNetX MNXR95942
   Note: Evidence and GPR from Uniprot or BRENDA

4. succinate-semialdehyde:NAD+ oxidoreductase, EC 1.2.1.16, 1.2.1.24
   H2O, water + NAD+ + Succinate semialdehyde => NADH + H+, proton + Succinate  (chloroplast)
   Rhea 13217, 13218; KEGG R00713; MetaNetX MNXR104540
   Note: Evidence and GPR from Uniprot or BRENDA